Pentose and glucuronate interconversions in Lacticaseibacillus rhamnosus
Subsystem of Lactobacillus rhamnosus strain BPL15 (Tjmoutinho/Lactobacillus), a genome-scale metabolic model of Lacticaseibacillus rhamnosus. It holds 17 reactions and 18 genes.
The model file names no subsystems; reactions are grouped by the subsystem or pathway that their identifiers have in BiGG, VMH, KEGG or MetaCyc, so a group may be only a fragment of its pathway.

reaction | equation | compartment | EC | gene rule | PMID
rxn04082_c: L-ribulose-5-phosphate 4-epimerase | L-ribulose-5-phosphate ⇌ D-Xylulose5-phosphate | cytosol | 5.1.3.4 | 47715__SBML_DOTwSBML_DOT__peg_._1017 | -
rxn01199_c: ATP:D-xylulose 5-phosphotransferase | ATP + D-Lyxulose ⇌ ADP + H+ + D-Xylulose5-phosphate | cytosol | 2.7.1.17 | 47715__SBML_DOTwSBML_DOT__peg_._354 | -
rxn01114_c: ATP:D-ribulose 5-phosphotransferase | ATP + D-Ribulose ⇌ ADP + H+ + D-Ribulose5-phosphate | cytosol | 2.7.1.16, 2.7.1.47 | 47715__SBML_DOTwSBML_DOT__peg_._458 or 47715__SBML_DOTwSBML_DOT__peg_._459 | -
rxn01044_c: D-xylose aldose-ketose-isomerase | Xylose ⇌ D-Lyxulose | cytosol | 5.3.1.5 | 47715__SBML_DOTwSBML_DOT__peg_._2608 or 47715__SBML_DOTwSBML_DOT__peg_._2661 | -
rxn00213_c: UTP:alpha-D-glucose-1-phosphate uridylyltransferase | UTP + Glucose-1-phosphate ⇌ PPi + UDP-glucose | cytosol | 2.7.7.9 | 47715__SBML_DOTwSBML_DOT__peg_._2694 | -
rxn04930_c: ATP:3-dehydro-L-gulonate 6-phosphotransferase | ATP + 3-Dehydro-L-gulonate ⇌ ADP + H+ + 3-keto-L-gulonate-6-phosphate | cytosol | 2.7.1.53 | 47715__SBML_DOTwSBML_DOT__peg_._412 | -
rxn01457_c: D-Galacturonate aldose-ketose-isomerase | D-Galacturonate ⇌ D-Tagaturonate | cytosol | 5.3.1.12 | 47715__SBML_DOTwSBML_DOT__peg_._766 | -
rxn01390_c: ATP:L-xylulose 1-phosphotransferase | ATP + L-Lyxulose ⇌ ADP + H+ + L-Xylulose 1-phosphate | cytosol | 2.7.1.5 | 47715__SBML_DOTwSBML_DOT__peg_._1075 or 47715__SBML_DOTwSBML_DOT__peg_._412 | -
rxn01308_c: L-xylulose 1-phosphate glycolaldehyde-lyase (glycerone-phosphate-forming) | L-Xylulose 1-phosphate ⇌ Glycerone-phosphate + Glycolaldehyde | cytosol | 4.1.2.19 | 47715__SBML_DOTwSBML_DOT__peg_._616 | -
rxn02321_c: L-ribulose-5-phosphate 3-epimerase | L-ribulose-5-phosphate ⇌ L-Xylulose 5-phosphate | cytosol | 5.-.-.-, 5.1.3.1, 5.1.3.22 | 47715__SBML_DOTwSBML_DOT__peg_._174 or 47715__SBML_DOTwSBML_DOT__peg_._1927 | -
rxn01389_c: ATP:L-xylulose 5-phosphotransferase | ATP + L-Lyxulose ⇌ ADP + H+ + L-Xylulose 5-phosphate | cytosol | 2.7.1.53 | 47715__SBML_DOTwSBML_DOT__peg_._412 | -
rxn01775_c: D-Mannonate:NAD+ 5-oxidoreductase | NAD + D-Mannonate ⇌ NADH + H+ + D-Fructuronate | cytosol | 1.1.1.57 | 47715__SBML_DOTwSBML_DOT__peg_._764 | -
rxn01080_c: D-glucuronate aldose-ketose-isomerase | Glucuronate ⇌ D-Fructuronate | cytosol | 5.3.1.12 | 47715__SBML_DOTwSBML_DOT__peg_._766 | -
rxn01291_c: L-Arabitol:NADP+ 1-oxidoreductase | NADP + L-Lyxitol ⇌ NADPH + H+ + L-Arabinose | cytosol | 1.1.1.21 | 47715__SBML_DOTwSBML_DOT__peg_._561 | -
rxn01292_c: L-Arabinose aldose-ketose-isomerase | L-Arabinose ⇌ L-Ribulose | cytosol | 5.3.1.4 | 47715__SBML_DOTwSBML_DOT__peg_._494 | -
rxn03885_c: D-mannonate hydro-lyase | D-Mannonate → H2O + 2-keto-3-deoxygluconate | cytosol | 4.2.1.8 | 47715__SBML_DOTwSBML_DOT__peg_._765 | -
rxn01124_c: 2-Dehydro-3-deoxy-D-gluconate:NAD+ 5-oxidoreductase | NAD + 2-keto-3-deoxygluconate ⇌ NADH + H+ + 2,5-Diketo-3-deoxy-D-gluconate | cytosol | 1.1.1.125, 1.1.1.127 | 47715__SBML_DOTwSBML_DOT__peg_._1055 or 47715__SBML_DOTwSBML_DOT__peg_._1055 | -

Genes: 47715__SBML_DOTwSBML_DOT__peg_._354, 47715__SBML_DOTwSBML_DOT__peg_._1017, 47715__SBML_DOTwSBML_DOT__peg_._458, 47715__SBML_DOTwSBML_DOT__peg_._459, 47715__SBML_DOTwSBML_DOT__peg_._494, 47715__SBML_DOTwSBML_DOT__peg_._2608, 47715__SBML_DOTwSBML_DOT__peg_._2661, 47715__SBML_DOTwSBML_DOT__peg_._2694, 47715__SBML_DOTwSBML_DOT__peg_._1055, 47715__SBML_DOTwSBML_DOT__peg_._412, 47715__SBML_DOTwSBML_DOT__peg_._766, 47715__SBML_DOTwSBML_DOT__peg_._1075, 47715__SBML_DOTwSBML_DOT__peg_._174, 47715__SBML_DOTwSBML_DOT__peg_._1927, 47715__SBML_DOTwSBML_DOT__peg_._764, 47715__SBML_DOTwSBML_DOT__peg_._561, 47715__SBML_DOTwSBML_DOT__peg_._765, 47715__SBML_DOTwSBML_DOT__peg_._616